A KEGG organism pathway
Organism: Pseudomonas nunensis (Prokaryotes > Bacteria > other Gammaproteobacteria > Pseudomonas)
The steps and any description are KEGG's general ones. This genome's genes are matched to them by orthology.
Only part of this genome's gene assignments is listed here. (part 5 of 8)

Reaction sequence 71 (genes listed for only part of it)
4) L-Homoserine <=> O-Succinyl-L-homoserine. Reaction R01777.
5) O-Succinyl-L-homoserine <=> L-Cystathionine. Reaction R03260.
6) From the product of step 3: L-Homoserine <=> O-Phospho-L-homoserine. ATP + L-Homoserine <=> ADP + O-Phospho-L-homoserine (R01771, EC 2.7.1.39). Catalysed by phosphoserine / homoserine phosphotransferase: thrH.
7) O-Phospho-L-homoserine <=> L-Cystathionine. Reaction R13363.
8) L-Cystathionine <=> L-Homocysteine. L-Cystathionine + H2O <=> L-Homocysteine + Ammonia + Pyruvate (R01286, EC 4.4.1.13). Catalysed by cysteine-S-conjugate beta-lyase: metC (NK667_09385); cysteine-S-conjugate beta-lyase: NK667_11255.
9) L-Homocysteine <=> L-Methionine. 5-Methyltetrahydrofolate + L-Homocysteine <=> Tetrahydrofolate + L-Methionine (R00946, EC 2.1.1.13). Catalysed by 5-methyltetrahydrofolate--homocysteine methyltransferase: metH (NK667_13145). Alternatively: 5-Methyltetrahydropteroyltri-L-glutamate + L-Homocysteine <=> Tetrahydropteroyltri-L-glutamate + L-Methionine (R04405, EC 2.1.1.14). Catalysed by 5-methyltetrahydropteroyltriglutamate--homocysteine methyltransferase: metE (NK667_01480).

Reaction sequence 72 (genes listed for only part of it)
1) L-Aspartate <=> Iminoaspartate. L-Aspartate + Oxygen <=> Iminoaspartate + Hydrogen peroxide (R00481, EC 1.4.3.16). Catalysed by L-aspartate oxidase: nadB (NK667_20330).
2) Iminoaspartate <=> Quinolinate. Quinolinate + 2 H2O + Orthophosphate <=> Iminoaspartate + Glycerone phosphate (R04292, EC 2.5.1.72). Catalysed by quinolinate synthase: nadA (NK667_02290).
3) Quinolinate <=> Nicotinate D-ribonucleotide. Nicotinate D-ribonucleotide + Diphosphate + CO2 <=> Quinolinate + 5-Phospho-alpha-D-ribose 1-diphosphate (R03348, EC 2.4.2.19). Catalysed by nicotinate-nucleotide pyrophosphorylase (carboxylating): nadC (NK667_23195).
4) Nicotinate D-ribonucleotide <=> Deamino-NAD+. Reaction R03005.
5) Deamino-NAD+ <=> NAD+. ATP + Deamino-NAD+ + Ammonia <=> AMP + Diphosphate + NAD+ (R00189, EC 6.3.1.5). Catalysed by NAD+ synthase: nadE (NK667_09665), nadE (NK667_24390).

Reaction sequence 73 (genes listed for only part of it)
1) D-Glucose 1-phosphate <=> ADP-glucose. Reaction R00948.
2) ADP-glucose <=> Amylose. ADP-glucose + Amylose <=> ADP + Amylose (R02421, EC 2.4.1.21). Catalysed by starch synthase: glgA (NK667_12275).
3) Amylose <=> Starch (R02110, EC 2.4.1.18). Catalysed by 1,4-alpha-glucan branching enzyme: glgB (NK667_12345).
4) Starch <=> Maltodextrin. Starch + n H2O <=> (n+1) Maltodextrin (R11261, EC 3.2.1.68). Catalysed by isoamylase: glgX (NK667_04540), glgX (NK667_12300).
5) Maltodextrin <=> 1-alpha-D-[(1->4)-alpha-D-Glucosyl](n-1)-alpha-D-glucopyranoside. Reaction R01824.
6) 1-alpha-D-[(1->4)-alpha-D-Glucosyl](n-1)-alpha-D-glucopyranoside <=> alpha,alpha-Trehalose. 1-alpha-D-[(1->4)-alpha-D-Glucosyl](n-1)-alpha-D-glucopyranoside + H2O <=> alpha,alpha-Trehalose + Maltodextrin (R11256, EC 3.2.1.141). Catalysed by maltooligosyltrehalose trehalohydrolase: treZ (NK667_12280).

Reaction sequence 74 (genes listed for only part of it)
1) L-Lysine <=> Cadaverine. Reaction R00462.
2) Cadaverine <=> 5-Aminopentanal. Cadaverine + 2-Oxoglutarate <=> 5-Aminopentanal + L-Glutamate (R12214, EC 2.6.1.82). Catalysed by putrescine aminotransferase: NK667_20185.
3) 5-Aminopentanal <=> 5-Aminopentanoate. 5-Aminopentanal + NAD+ + H2O <=> 5-Aminopentanoate + NADH + H+ (R12215, EC 1.2.1.19). Catalysed by aminobutyraldehyde dehydrogenase: NK667_21890, NK667_21915.
4) 5-Aminopentanoate <=> 5-Oxopentanoate. 5-Aminopentanoate + 2-Oxoglutarate <=> 5-Oxopentanoate + L-Glutamate (R02274, EC 2.6.1.48). Catalysed by 4-aminobutyrate aminotransferase / (S)-3-amino-2-methylpropionate transaminase / 5-aminovalerate transaminase: NK667_01515, gabT (NK667_09970); 5-aminovalerate/4-aminobutyrate aminotransferase: gabT (NK667_26295).
5) 5-Oxopentanoate <=> Glutarate. 5-Oxopentanoate + NAD+ + H2O <=> Glutarate + NADH + H+ (R02401, EC 1.2.1.20). Catalysed by succinate-semialdehyde dehydrogenase / glutarate-semialdehyde dehydrogenase: NK667_10870, NK667_14750.
6) Glutarate + 2-Oxoglutarate <=> (S)-2-Hydroxyglutarate + Succinate. Reaction R12216.
7) (S)-2-Hydroxyglutarate <=> 2-Oxoglutarate. Reaction R12217.

Reaction sequence 75 (genes listed for only part of it)
1) L-Glutamate <=> 4-Aminobutanoate. Reaction R00261.
2) 4-Aminobutanoate <=> Succinate semialdehyde. 4-Aminobutanoate + 2-Oxoglutarate <=> Succinate semialdehyde + L-Glutamate (R01648, EC 2.6.1.19). Catalysed by 4-aminobutyrate aminotransferase / (S)-3-amino-2-methylpropionate transaminase / 5-aminovalerate transaminase: NK667_01515, gabT; 5-aminovalerate/4-aminobutyrate aminotransferase: gabT.
3) Succinate semialdehyde <=> Succinate. Succinate semialdehyde + NAD+ + H2O <=> Succinate + NADH + H+ (R00713, EC 1.2.1.16). Catalysed by succinate-semialdehyde dehydrogenase / glutarate-semialdehyde dehydrogenase: NK667_10870, NK667_14750. Alternatively: Succinate semialdehyde + NADP+ + H2O <=> Succinate + NADPH + H+ (R00714, EC 1.2.1.16, 1.2.1.79). Catalysed by succinate-semialdehyde dehydrogenase / glutarate-semialdehyde dehydrogenase: NK667_10870, NK667_14750.

Reaction sequence 76
1) Dimethylallyl diphosphate + Isopentenyl diphosphate <=> Geranyl diphosphate. Dimethylallyl diphosphate + Isopentenyl diphosphate <=> Diphosphate + Geranyl diphosphate (R01658, EC 2.5.1.1). Catalysed by geranylgeranyl diphosphate synthase, type II: ispA (NK667_31175).
2) Geranyl diphosphate + Isopentenyl diphosphate <=> trans,trans-Farnesyl diphosphate. Geranyl diphosphate + Isopentenyl diphosphate <=> Diphosphate + trans,trans-Farnesyl diphosphate (R02003, EC 2.5.1.10). Catalysed by geranylgeranyl diphosphate synthase, type II: ispA.
3) trans,trans-Farnesyl diphosphate + Isopentenyl diphosphate <=> Geranylgeranyl diphosphate. trans,trans-Farnesyl diphosphate + Isopentenyl diphosphate <=> Diphosphate + Geranylgeranyl diphosphate (R02061, EC 2.5.1.29). Catalysed by geranylgeranyl diphosphate synthase, type II: ispA.

Reaction sequence 77 (genes listed for only part of it)
1) Sedoheptulose 7-phosphate <=> D-glycero-beta-D-manno-Heptose 7-phosphate. Reaction R05645.
2) D-glycero-beta-D-manno-Heptose 7-phosphate <=> D-glycero-beta-D-manno-Heptose 1,7-bisphosphate. ATP + D-glycero-beta-D-manno-Heptose 7-phosphate <=> ADP + D-glycero-beta-D-manno-Heptose 1,7-bisphosphate (R05646, EC 2.7.1.167). Catalysed by D-beta-D-heptose 7-phosphate kinase / D-beta-D-heptose 1-phosphate adenosyltransferase: hldE (NK667_24715).
3) D-glycero-beta-D-manno-Heptose 1,7-bisphosphate <=> D-glycero-beta-D-manno-Heptose 1-phosphate. D-glycero-beta-D-manno-Heptose 1,7-bisphosphate + H2O <=> D-glycero-beta-D-manno-Heptose 1-phosphate + Orthophosphate (R05647, EC 3.1.3.82). Catalysed by D-glycero-D-manno-heptose 1,7-bisphosphate phosphatase: gmhB (NK667_27195).
4) D-glycero-beta-D-manno-Heptose 1-phosphate <=> ADP-D-glycero-beta-D-manno-heptose. ATP + D-glycero-beta-D-manno-Heptose 1-phosphate <=> Diphosphate + ADP-D-glycero-beta-D-manno-heptose (R05644, EC 2.7.7.70). Catalysed by D-beta-D-heptose 7-phosphate kinase / D-beta-D-heptose 1-phosphate adenosyltransferase: hldE.
5) ADP-D-glycero-beta-D-manno-heptose <=> ADP-L-glycero-beta-D-manno-heptose. Reaction R05176.

Reaction sequence 78 (genes listed for only part of it)
1) Tetrahydrofolate <=> 5,10-Methylenetetrahydrofolate. Reaction R00945 (NK667_30040, NK667_32030), as in step 4 of reaction sequence 21.
2) 5,10-Methylenetetrahydrofolate <=> 5,10-Methenyltetrahydrofolate. 5,10-Methylenetetrahydrofolate + NADP+ <=> 5,10-Methenyltetrahydrofolate + NADPH (R01220, EC 1.5.1.5). Catalysed by methylenetetrahydrofolate dehydrogenase (NADP+) / methenyltetrahydrofolate cyclohydrolase: folD (NK667_06100), folD (NK667_16000).
3) 5,10-Methenyltetrahydrofolate <=> 10-Formyltetrahydrofolate. 5,10-Methenyltetrahydrofolate + H2O <=> 10-Formyltetrahydrofolate + H+ (R01655, EC 3.5.4.9). Catalysed by methylenetetrahydrofolate dehydrogenase (NADP+) / methenyltetrahydrofolate cyclohydrolase: folD.
4) 10-Formyltetrahydrofolate <=> Tetrahydrofolate. Reaction R00943.

Reaction sequence 79 (genes listed for only part of it)
1) Pyruvate <=> (R)-2-Methylmalate. Reaction R07399.
2) (R)-2-Methylmalate <=> 2-Methylmaleate. (R)-2-Methylmalate <=> 2-Methylmaleate + H2O (R03896, EC 4.2.1.35). Catalysed by 3-isopropylmalate/(R)-2-methylmalate dehydratase large subunit: leuC; 3-isopropylmalate/(R)-2-methylmalate dehydratase small subunit: leuD.
3) 2-Methylmaleate <=> D-erythro-3-Methylmalate. 2-Methylmaleate + H2O <=> D-erythro-3-Methylmalate (R03898, EC 4.2.1.35). Catalysed by 3-isopropylmalate/(R)-2-methylmalate dehydratase large subunit: leuC; 3-isopropylmalate/(R)-2-methylmalate dehydratase small subunit: leuD.
4) D-erythro-3-Methylmalate <=> 2-Oxobutanoate. 2-Oxobutanoate + CO2 + NADH + H+ <=> D-erythro-3-Methylmalate + NAD+ (R00994, EC 1.1.1.85). Catalysed by 3-isopropylmalate dehydrogenase: leuB.

Reaction sequence 80 (genes listed for only part of it)
1) Acetyl-CoA <=> Malonyl-CoA. ATP + Acetyl-CoA + HCO3- <=> ADP + Orthophosphate + Malonyl-CoA (R00742, EC 6.4.1.2). Catalysed by acetyl-CoA carboxylase, biotin carboxylase subunit: accC (NK667_24035); acetyl-CoA carboxylase carboxyl transferase subunit alpha: NK667_21550; acetyl-CoA carboxylase carboxyl transferase subunit beta: accD (NK667_16735); acetyl-CoA carboxylase biotin carboxyl carrier protein: accB (NK667_24030).
2) Malonyl-CoA <=> Malonyl-[acyl-carrier protein]. Malonyl-CoA + Acyl-carrier protein <=> CoA + Malonyl-[acyl-carrier protein] (R01626, EC 2.3.1.39). Catalysed by [acyl-carrier-protein] S-malonyltransferase: fabD (NK667_03560).
3) From the substrate of step 1: Acetyl-CoA <=> Acetyl-[acyl-carrier protein]. Reaction R01624.
4) Acetyl-[acyl-carrier protein] + Malonyl-[acyl-carrier protein] <=> Acetoacetyl-[acp]. Reaction R04355 (fabB, NK667_25040), as in step 1 of reaction sequence 1.

Reaction sequence 81 (genes listed for only part of it)
1) Putrescine <=> N-Acetylputrescine. Reaction R01156.
2) N-Acetylputrescine <=> N4-Acetylaminobutanal. N-Acetylputrescine + H2O + Oxygen <=> N4-Acetylaminobutanal + Ammonia + Hydrogen peroxide (R04025, EC 1.4.3.4). Catalysed by monoamine oxidase: NK667_09105, NK667_29675.
3) N4-Acetylaminobutanal <=> 4-Acetamidobutanoate. N4-Acetylaminobutanal + NAD+ + H2O <=> 4-Acetamidobutanoate + NADH + H+ (R05050, EC 1.2.1.3). Catalysed by aldehyde dehydrogenase (NAD+): NK667_09900, NK667_11075.
4) 4-Acetamidobutanoate <=> 4-Aminobutanoate. Reaction R01987.

Reaction sequence 82 (genes listed for only part of it)
1) Triacylglycerol <=> 1,2-Diacyl-sn-glycerol. Triacylglycerol + H2O <=> 1,2-Diacyl-sn-glycerol + Fatty acid (R02250, EC 3.1.1.3). Catalysed by triacylglycerol lipase: NK667_24280.
2) 1,2-Diacyl-sn-glycerol <=> 1-Acylglycerol. 1,2-Diacyl-sn-glycerol + H2O <=> 1-Acylglycerol + Fatty acid (R02687, EC 3.1.1.3). Catalysed by triacylglycerol lipase: NK667_24280.
3) 1-Acylglycerol <=> Glycerol. Reaction R01351.

Reaction sequence 83
1) Starch <=> D-Glucose 1-phosphate. Starch + Orthophosphate <=> Amylose + D-Glucose 1-phosphate (R02111, EC 2.4.1.1). Catalysed by glycogen phosphorylase: NK667_25435; 4-alpha-glucanotransferase: malQ (NK667_12285).
2) D-Glucose 1-phosphate <=> D-Glucose 6-phosphate (R08639, EC 5.4.2.2). Catalysed by phosphoglucomutase: pgm.

Reaction sequence 84 (genes listed for only part of it)
1) D-Glucose 1-phosphate <=> CDP-glucose. CTP + D-Glucose 1-phosphate <=> Diphosphate + CDP-glucose (R00956, EC 2.7.7.33). Catalysed by glucose-1-phosphate cytidylyltransferase: rfbF (NK667_19380).
2) CDP-glucose <=> CDP-4-dehydro-6-deoxy-D-glucose. CDP-glucose <=> CDP-4-dehydro-6-deoxy-D-glucose + H2O (R02426, EC 4.2.1.45). Catalysed by CDP-glucose 4,6-dehydratase: rfbG (NK667_19375).
3) CDP-4-dehydro-6-deoxy-D-glucose <=> CDP-4-dehydro-3,6-dideoxy-D-glucose. Reaction R03391 or R03392.
4) CDP-4-dehydro-3,6-dideoxy-D-glucose <=> CDP-abequose. Reaction R08711.

Further reactions
* (25R)-3alpha,7alpha,12alpha-Trihydroxy-5beta-cholestan-26-oyl-CoA <=> (25S)-3alpha,7alpha,12alpha-Trihydroxy-5beta-cholestan-26-oyl-CoA (R08734, EC 5.1.99.4). Catalysed by alpha-methylacyl-CoA racemase: NK667_03150.
* (25R)-3alpha,7alpha-Dihydroxy-5beta-cholestanoyl-CoA <=> (25S)-3alpha,7alpha-Dihydroxy-5beta-cholestanoyl-CoA (R08739, EC 5.1.99.4). Catalysed by alpha-methylacyl-CoA racemase: NK667_03150.
* 3-Hydroxypropionyl-CoA <=> Propenoyl-CoA. 3-Hydroxypropionyl-CoA <=> Propenoyl-CoA + H2O (R03045, EC 4.2.1.17). Catalysed by enoyl-CoA hydratase: NK667_10435; 3-hydroxyacyl-CoA dehydrogenase / enoyl-CoA hydratase / 3-hydroxybutyryl-CoA epimerase: NK667_18195; 3-hydroxyacyl-CoA dehydrogenase / enoyl-CoA hydratase / 3-hydroxybutyryl-CoA epimerase / enoyl-CoA isomerase: fadB.
* (S)-Methylmalonyl-CoA <=> (R)-Methylmalonyl-CoA. (R)-Methylmalonyl-CoA <=> (S)-Methylmalonyl-CoA (R02765, EC 5.1.99.1). Catalysed by methylmalonyl-CoA/ethylmalonyl-CoA epimerase: NK667_15080.
* trans,trans-Farnesyl diphosphate <=> Presqualene diphosphate. 2 trans,trans-Farnesyl diphosphate <=> Diphosphate + Presqualene diphosphate (R00702, EC 2.5.1.96). Catalysed by 4,4'-diapophytoene synthase: NK667_27420.
* 2-Hydroxymuconate <=> gamma-Oxalocrotonate (R03966, EC 5.3.2.6). Catalysed by 4-oxalocrotonate tautomerase: NK667_15650.
* 2-Hydroxy-5-methyl-cis,cis-muconate <=> 2-Oxo-5-methyl-cis-muconate (R05389, EC 5.3.2.6). Catalysed by 4-oxalocrotonate tautomerase: NK667_15650.
* 3-Oxo-OPC8-CoA <=> OPC6-CoA. OPC6-CoA + Acetyl-CoA <=> CoA + 3-Oxo-OPC8-CoA (R07891, EC 2.3.1.16). Catalysed by acetyl-CoA acyltransferase: NK667_03860, fadA.
* 3-Oxo-OPC6-CoA <=> OPC4-CoA. OPC4-CoA + Acetyl-CoA <=> CoA + 3-Oxo-OPC6-CoA (R07895, EC 2.3.1.16). Catalysed by acetyl-CoA acyltransferase: NK667_03860, fadA.
* 3-Oxo-OPC4-CoA <=> (+)-7-Isojasmonic acid CoA. (+)-7-Isojasmonic acid CoA + Acetyl-CoA <=> CoA + 3-Oxo-OPC4-CoA (R07899, EC 2.3.1.16). Catalysed by acetyl-CoA acyltransferase: NK667_03860, fadA.
* Pyruvate <=> Phosphoenolpyruvate. ATP + Pyruvate + H2O <=> AMP + Phosphoenolpyruvate + Orthophosphate (R00199, EC 2.7.9.2). Catalysed by pyruvate, water dikinase: ppsA (NK667_18000).
* Pyruvate <=> Oxaloacetate. ATP + Pyruvate + HCO3- <=> ADP + Orthophosphate + Oxaloacetate (R00344, EC 6.4.1.1). Catalysed by pyruvate carboxylase subunit B: oadA (NK667_27815).
* Succinate <=> Succinyl-CoA. ATP + Succinate + CoA <=> ADP + Orthophosphate + Succinyl-CoA (R00405, EC 6.2.1.5). Catalysed by succinyl-CoA synthetase alpha subunit: sucD (NK667_18845); succinyl-CoA synthetase beta subunit: sucC (NK667_18850).
* Acetoacetyl-CoA <=> (R)-3-Hydroxybutanoyl-CoA. (R)-3-Hydroxybutanoyl-CoA + NADP+ <=> Acetoacetyl-CoA + NADPH + H+ (R01977, EC 1.1.1.36). Catalysed by acetoacetyl-CoA reductase: phbB (NK667_11180).
* (R)-3-Hydroxybutanoyl-CoA <=> Crotonoyl-CoA. (R)-3-Hydroxybutanoyl-CoA <=> Crotonoyl-CoA + H2O (R03027, EC 4.2.1.55). Catalysed by 3-hydroxybutyryl-CoA dehydratase: NK667_02505.
* (2S)-Ethylmalonyl-CoA <=> (2R)-Ethylmalonyl-CoA (R09979, EC 5.1.99.1). Catalysed by methylmalonyl-CoA/ethylmalonyl-CoA epimerase: NK667_15080.
* 2-Oxoglutarate <=> L-Glutamate. L-Glutamate + NADP+ + H2O <=> 2-Oxoglutarate + Ammonia + NADPH + H+ (R00248, EC 1.4.1.13). Catalysed by glutamate synthase (NADPH) large chain: gltB (NK667_25110).
* L-Glutamate <=> L-threo-3-Methylaspartate. L-threo-3-Methylaspartate <=> L-Glutamate (R00262, EC 5.4.99.1). Catalysed by methylaspartate mutase sigma subunit: NK667_15575; methylaspartate mutase epsilon subunit: NK667_15580.
* Cobalt-factor III <=> Cobalt-precorrin 4. S-Adenosyl-L-methionine + Cobalt-factor III + Reduced acceptor <=> S-Adenosyl-L-homocysteine + Cobalt-precorrin 4 + Acceptor (R11580, EC 2.1.1.272). Catalysed by cobalt-precorrin 5A hydrolase / cobalt-factor III methyltransferase / precorrin-3B C17-methyltransferase: cobJ (NK667_24090).
* Cobalt-precorrin 4 <=> Cobalt-precorrin 5A. Cobalt-precorrin 4 + S-Adenosyl-L-methionine <=> Cobalt-precorrin 5A + S-Adenosyl-L-homocysteine (R05810, EC 2.1.1.271). Catalysed by precorrin-4/cobalt-precorrin-4 C11-methyltransferase: cobM (NK667_13125).
* Cobalt-precorrin 5A <=> Cobalt-precorrin 5B. Cobalt-precorrin 5A + H2O <=> Cobalt-precorrin 5B + Acetaldehyde (R07772, EC 3.7.1.12). Catalysed by cobalt-precorrin 5A hydrolase: NK667_13120; cobalt-precorrin 5A hydrolase / cobalt-factor III methyltransferase / precorrin-3B C17-methyltransferase: cobJ.
* Cobalt-precorrin 8 <=> Cobyrinate (R05814, EC 5.4.99.60). Catalysed by precorrin-8X/cobalt-precorrin-8 methylmutase: NK667_24100.
* trans-Anhydromevalonate 5-phosphate <=> Isopentenyl phosphate. trans-Anhydromevalonate 5-phosphate <=> Isopentenyl phosphate + CO2 (R12895, EC 4.1.1.126). Catalysed by flavin prenyltransferase: ubiX.
* 1,4-Dihydroxy-2-naphthoyl-CoA <=> 1,4-Dihydroxy-2-naphthoate. 1,4-Dihydroxy-2-naphthoyl-CoA + H2O <=> 1,4-Dihydroxy-2-naphthoate + CoA (R07262, EC 3.1.2.28). Catalysed by 1,4-dihydroxy-2-naphthoyl-CoA hydrolase: NK667_03310.
* Delta1-Piperideine-2-carboxylate <=> L-Pipecolate. L-Pipecolate + NADP+ <=> Delta1-Piperideine-2-carboxylate + NADPH + H+ (R02203, EC 1.5.1.21). Catalysed by delta1-piperideine-2-carboxylate reductase: NK667_12175.
* Precorrin 3B <=> Precorrin 4. S-Adenosyl-L-methionine + Precorrin 3B <=> S-Adenosyl-L-homocysteine + Precorrin 4 (R05180, EC 2.1.1.131). Catalysed by cobalt-precorrin 5A hydrolase / cobalt-factor III methyltransferase / precorrin-3B C17-methyltransferase: cobJ.
* Precorrin 4 <=> Precorrin 5. S-Adenosyl-L-methionine + Precorrin 4 <=> S-Adenosyl-L-homocysteine + Precorrin 5 (R05181, EC 2.1.1.133). Catalysed by precorrin-4/cobalt-precorrin-4 C11-methyltransferase: cobM.
* Precorrin 5 <=> Precorrin 6X. Precorrin 6X + Acetate + S-Adenosyl-L-homocysteine <=> Precorrin 5 + S-Adenosyl-L-methionine + H2O (R05219, EC 2.1.1.152). Catalysed by precorrin-6A synthase: cobF (NK667_07815).
* Precorrin 8X <=> Hydrogenobyrinate (R05177, EC 5.4.99.61). Catalysed by precorrin-8X/cobalt-precorrin-8 methylmutase: NK667_24100.
* Hydrogenobyrinate a,c diamide <=> Cob(II)yrinate a,c diamide. Hydrogenobyrinate a,c diamide + Cobalt ion + ATP + H2O <=> Cob(II)yrinate a,c diamide + Orthophosphate + ADP + H+ (R05227, EC 6.6.1.2). Catalysed by cobaltochelatase CobN: cobN (NK667_13100).
* 2-Phosphoglycolate <=> Glycolate. 2-Phosphoglycolate + H2O <=> Glycolate + Orthophosphate (R01334, EC 3.1.3.18). Catalysed by phosphoglycolate phosphatase: NK667_03530, NK667_26780, NK667_30505.
* Glycolate + Oxygen <=> Glyoxylate + Hydrogen peroxide (R00475, EC 1.1.3.15). Catalysed by glycolate dehydrogenase FAD-linked subunit: glcD (NK667_07730); glycolate dehydrogenase FAD-binding subunit: glcE (NK667_07725); glycolate dehydrogenase iron-sulfur subunit: glcF (NK667_07720).
* Hydroxypyruvate <=> D-Glycerate. D-Glycerate + NADP+ <=> Hydroxypyruvate + NADPH + H+ (R01392, EC 1.1.1.79, 1.1.1.81). Catalysed by glyoxylate/hydroxypyruvate/2-ketogluconate reductase: NK667_22460; glyoxylate/hydroxypyruvate reductase: NK667_05240, NK667_09965.
* Uridine <=> alpha-D-Ribose 1-phosphate. Uridine + Orthophosphate <=> Uracil + alpha-D-Ribose 1-phosphate (R01876, EC 2.4.2.2). Catalysed by purine/pyrimidine-nucleoside phosphorylase: NK667_04905.
* Demethylmenaquinol <=> Menaquinol. Demethylmenaquinol + S-Adenosyl-L-methionine <=> Menaquinol + S-Adenosyl-L-homocysteine (R09736, EC 2.1.1.163). Catalysed by demethylmenaquinone methyltransferase / 2-methoxy-6-polyprenyl-1,4-benzoquinol methylase: ubiE.
* D-Xylulose <=> D-Xylulose 5-phosphate. ATP + D-Xylulose <=> ADP + D-Xylulose 5-phosphate (R01639, EC 2.7.1.17). Catalysed by xylulokinase: xylB (NK667_11730).
* 2-(1,2-Epoxy-1,2-dihydrophenyl)acetyl-CoA <=> 2-Oxepin-2(3H)-ylideneacetyl-CoA (R09837, EC 5.3.3.18). Catalysed by 2-(1,2-epoxy-1,2-dihydrophenyl)acetyl-CoA isomerase: NK667_09485.
* 3-Oxo-5,6-dehydrosuberyl-CoA <=> 5-Carboxy-2-pentenoyl-CoA. 3-Oxo-5,6-dehydrosuberyl-CoA + CoA <=> 5-Carboxy-2-pentenoyl-CoA + Acetyl-CoA (R09839, EC 2.3.1.223). Catalysed by 2-(1,2-epoxy-1,2-dihydrophenyl)acetyl-CoA isomerase: NK667_09485.
* 5-Carboxy-2-pentenoyl-CoA <=> (3S)-3-Hydroxyadipyl-CoA. 5-Carboxy-2-pentenoyl-CoA + H2O <=> (3S)-3-Hydroxyadipyl-CoA (R06942, EC 4.2.1.17). Catalysed by enoyl-CoA hydratase: NK667_10435; 3-hydroxyacyl-CoA dehydrogenase / enoyl-CoA hydratase / 3-hydroxybutyryl-CoA epimerase: NK667_18195; 3-hydroxyacyl-CoA dehydrogenase / enoyl-CoA hydratase / 3-hydroxybutyryl-CoA epimerase / enoyl-CoA isomerase: fadB.
* (3S)-3-Hydroxyadipyl-CoA <=> 3-Oxoadipyl-CoA. (3S)-3-Hydroxyadipyl-CoA + NAD+ <=> 3-Oxoadipyl-CoA + NADH + H+ (R06941, EC 1.1.1.35). Catalysed by 3-hydroxyacyl-CoA dehydrogenase / enoyl-CoA hydratase / 3-hydroxybutyryl-CoA epimerase: NK667_18195; 3-hydroxyacyl-CoA dehydrogenase / enoyl-CoA hydratase / 3-hydroxybutyryl-CoA epimerase / enoyl-CoA isomerase: fadB.
* 3-Oxoadipyl-CoA <=> Succinyl-CoA. Succinyl-CoA + Acetyl-CoA <=> CoA + 3-Oxoadipyl-CoA (R00829, EC 2.3.1.16). Catalysed by acetyl-CoA acyltransferase: NK667_03860, fadA.
* Coproporphyrin III <=> Fe-coproporphyrin III. Fe-coproporphyrin III + 2 H+ <=> Coproporphyrin III + Fe2+ (R11329, EC 4.99.1.9). Catalysed by protoporphyrin/coproporphyrin ferrochelatase: hemH.
* Oxaloacetate <=> L-Aspartate. L-Aspartate + 2-Oxoglutarate <=> Oxaloacetate + L-Glutamate (R00355, EC 2.6.1.1). Catalysed by aspartate aminotransferase: NK667_06935, NK667_09355, NK667_23430; aspartate aminotransferase: NK667_19445.
* Pyruvate <=> L-Alanine. L-Alanine + 2-Oxoglutarate <=> Pyruvate + L-Glutamate (R00258, EC 2.6.1.2). Catalysed by alanine-synthesizing transaminase: NK667_04360.
* Anthraniloyl-CoA <=> 2-Methylquinolin-4-ol. Anthraniloyl-CoA + 2 Malonyl-CoA <=> 2-Methylquinolin-4-ol + 3 CO2 + 3 CoA (R12049, EC 2.3.1.-). Catalysed by acyl carrier protein: NK667_24970.
* Indoleglycerol phosphate <=> Indole. Indoleglycerol phosphate <=> Indole + D-Glyceraldehyde 3-phosphate (R02340, EC 4.2.1.20). Catalysed by tryptophan synthase alpha chain: trpA; tryptophan synthase beta chain: trpB.
* Acetyl phosphate <=> Acetyl-CoA. Acetyl-CoA + Orthophosphate <=> CoA + Acetyl phosphate (R00230, EC 2.3.1.8). Catalysed by phosphate acetyltransferase: pta (NK667_22745).
* Acetate <=> Acetyl-CoA. ATP + Acetate + CoA <=> AMP + Diphosphate + Acetyl-CoA (R00235, EC 6.2.1.1). Catalysed by acetyl-CoA synthetase: acs (NK667_02845), NK667_10410, acs (NK667_32365).
* 5,10-Methylenetetrahydrofolate <=> 5-Methyltetrahydrofolate. 5-Methyltetrahydrofolate + NAD+ <=> 5,10-Methylenetetrahydrofolate + NADH + H+ (R07168, EC 1.5.1.54). Catalysed by methylenetetrahydrofolate reductase (NADH): metF (NK667_29705).
* L-4-Hydroxyphenylglycine + L-Arginine + L-Serine <=> Nocardicin G. 5 ATP + 3 L-4-Hydroxyphenylglycine + L-Arginine + L-Serine + H2O <=> 5 AMP + 5 Diphosphate + Nocardicin G + L-4-Hydroxyphenylglycyl-L-arginine (R10880). Catalysed by MbtH protein: NK667_05020.
* Phosphoenolpyruvate <=> 3-Phosphonopyruvate (R00661, EC 5.4.2.9). Catalysed by phosphoenolpyruvate phosphomutase: aepX (NK667_06950).
* Thiamin monophosphate <=> Thiamine. Thiamin monophosphate + H2O <=> Thiamine + Orthophosphate (R02135, EC 3.1.3.100). Catalysed by ribosome biogenesis GTPase / thiamine phosphate phosphatase: rsgA (NK667_24570).
* UDP-N-acetyl-alpha-D-glucosamine <=> UDP-2-acetamido-2,6-dideoxy-beta-L-arabino-hexos-4-ulose. UDP-N-acetyl-alpha-D-glucosamine <=> UDP-2-acetamido-2,6-dideoxy-beta-L-arabino-hexos-4-ulose + H2O (R09697, EC 4.2.1.115). Catalysed by UDP-N-acetylglucosamine 4,6-dehydratase: pseB (NK667_19340).
* 2-trans,6-trans-Farnesal <=> Farnesoic acid. 2-trans,6-trans-Farnesal + NAD+ + H2O <=> Farnesoic acid + NADH + H+ (R08146, EC 1.2.1.3). Catalysed by aldehyde dehydrogenase (NAD+): NK667_09900, NK667_11075.
* L-Threonine <=> 2-Oxobutanoate. L-Threonine <=> 2-Oxobutanoate + Ammonia (R00996, EC 4.3.1.19). Catalysed by threonine dehydratase: ilvA.
* 7,8-Dihydroneopterin 3'-triphosphate <=> 6-Pyruvoyltetrahydropterin. 7,8-Dihydroneopterin 3'-triphosphate <=> 6-Pyruvoyltetrahydropterin + Triphosphate (R04286, EC 4.2.3.12). Catalysed by 6-pyruvoyltetrahydropterin/6-carboxytetrahydropterin synthase: queD.
* Ammonia <=> L-Glutamine. ATP + L-Glutamate + Ammonia <=> ADP + Orthophosphate + L-Glutamine (R00253, EC 6.3.1.2). Catalysed by glutamine synthetase: NK667_03040, NK667_07795, NK667_07975, NK667_10615, NK667_20135, glnA (NK667_25455), NK667_28985, NK667_28995.
* L-Aspartate 4-semialdehyde <=> L-2,4-Diaminobutanoate. L-Glutamate + L-Aspartate 4-semialdehyde <=> 2-Oxoglutarate + L-2,4-Diaminobutanoate (R06977, EC 2.6.1.76). Catalysed by diaminobutyrate-2-oxoglutarate transaminase: NK667_05015.
* Propanoyl-CoA <=> Propenoyl-CoA. Electron-transferring flavoprotein + Propanoyl-CoA <=> Reduced electron-transferring flavoprotein + Propenoyl-CoA (R04432, EC 1.3.8.1). Catalysed by butyryl-CoA dehydrogenase: NK667_10430.
* 3-Oxopropanoate <=> Acetyl-CoA. 3-Oxopropanoate + CoA + NAD+ <=> Acetyl-CoA + CO2 + NADH + H+ (R00705, EC 1.2.1.18, 1.2.1.27). Catalysed by malonate-semialdehyde dehydrogenase (acetylating) / methylmalonate-semialdehyde dehydrogenase: NK667_08690, NK667_23610, NK667_23665.
* 3-Oxopropanoate <=> Acetyl-CoA. 3-Oxopropanoate + CoA + NADP+ <=> Acetyl-CoA + CO2 + NADPH + H+ (R00706, EC 1.2.1.18). Catalysed by malonate-semialdehyde dehydrogenase (acetylating) / methylmalonate-semialdehyde dehydrogenase: NK667_08690, NK667_23610, NK667_23665.
* O-Phospho-L-homoserine <=> L-Threonine. O-Phospho-L-homoserine + H2O <=> L-Threonine + Orthophosphate (R01466, EC 4.2.3.1). Catalysed by threonine synthase: thrC (NK667_21995).
* Acetoacetate <=> (R)-3-Hydroxybutanoate. (R)-3-Hydroxybutanoate + NAD+ <=> Acetoacetate + NADH + H+ (R01361, EC 1.1.1.30). Catalysed by 3-hydroxybutyrate dehydrogenase: hbdH (NK667_12965).
* 1-Dephospho-KDO2-lipid A <=> 1-PEtN-KDO2-lipid A. Phosphatidylethanolamine + 1-Dephospho-KDO2-lipid A <=> Diacylglycerol + 1-PEtN-KDO2-lipid A (R12202, EC 2.7.8.43). Catalysed by lipid A ethanolaminephosphotransferase: NK667_13330.
* 3-Aminopropanal <=> beta-Alanine. 3-Aminopropanal + NAD+ + H2O <=> beta-Alanine + NADH + H+ (R00904, EC 1.2.1.3). Catalysed by aldehyde dehydrogenase (NAD+): NK667_09900, NK667_11075.
* 8-Amino-7-(carboxyamino)nonanoate <=> Dethiobiotin. 8-Amino-7-(carboxyamino)nonanoate + ATP <=> Dethiobiotin + ADP + Orthophosphate (R12934, EC 6.3.3.3). Catalysed by dethiobiotin synthetase: bioD.
* GDP-mannose <=> GDP-4-dehydro-6-deoxy-D-mannose. GDP-mannose <=> GDP-4-dehydro-6-deoxy-D-mannose + H2O (R00888, EC 4.2.1.47). Catalysed by GDPmannose 4,6-dehydratase: gmd (NK667_27590).
* S-Adenosyl-L-homocysteine <=> L-Homocysteine. S-Adenosyl-L-homocysteine + H2O <=> Adenosine + L-Homocysteine (R00192, EC 3.13.2.1). Catalysed by adenosylhomocysteinase: ahcY (NK667_29710).
* 1D-myo-Inositol 3-phosphate <=> myo-Inositol. 1D-myo-Inositol 3-phosphate + H2O <=> myo-Inositol + Orthophosphate (R01187, EC 3.1.3.25). Catalysed by myo-inositol-1(or 4)-monophosphatase: suhB (NK667_01090).
* gamma-L-Glutamylputrescine <=> gamma-Glutamyl-gamma-aminobutyraldehyde. gamma-L-Glutamylputrescine + H2O + Oxygen <=> gamma-Glutamyl-gamma-aminobutyraldehyde + Ammonia + Hydrogen peroxide (R07415, EC 1.4.3.-). Catalysed by gamma-glutamylputrescine oxidase: NK667_07985, NK667_10605, NK667_16575, NK667_28400.
* sn-Glycerol 3-phosphate <=> 1-Acyl-sn-glycerol 3-phosphate. sn-Glycerol 3-phosphate + Acyl-CoA <=> 1-Acyl-sn-glycerol 3-phosphate + CoA (R00851, EC 2.3.1.15). Catalysed by glycerol-3-phosphate O-acyltransferase: plsB (NK667_21705).
* 2,5-Dioxopentanoate <=> 2-Oxoglutarate. 2,5-Dioxopentanoate + NADP+ + H2O <=> 2-Oxoglutarate + NADPH + H+ (R00264, EC 1.2.1.3). Catalysed by aldehyde dehydrogenase (NAD+): NK667_09900, NK667_11075.
* (S)-1-Pyrroline-5-carboxylate <=> L-Proline. L-Proline + NAD+ <=> (S)-1-Pyrroline-5-carboxylate + NADH + H+ (R01248, EC 1.5.1.2). Catalysed by pyrroline-5-carboxylate reductase: proC.
* 4-Amino-5-hydroxymethyl-2-methylpyrimidine diphosphate + 4-Methyl-5-(2-phosphooxyethyl)thiazole <=> Thiamin monophosphate. 4-Amino-5-hydroxymethyl-2-methylpyrimidine diphosphate + 4-Methyl-5-(2-phosphooxyethyl)thiazole <=> Diphosphate + Thiamin monophosphate (R03223, EC 2.5.1.3). Catalysed by thiamine-phosphate pyrophosphorylase: thiE.
* D-glycero-alpha-D-manno-Heptose 1,7-bisphosphate <=> D-glycero-alpha-D-manno-Heptose 1-phosphate. D-glycero-alpha-D-manno-Heptose 1,7-bisphosphate + H2O <=> D-glycero-alpha-D-manno-Heptose 1-phosphate + Orthophosphate (R09771, EC 3.1.3.83). Catalysed by D-glycero-D-manno-heptose 1,7-bisphosphate phosphatase: gmhB.
* 3-(Methylthio)propanoyl-CoA <=> 3-(Methylthio)acryloyl-CoA. 3-(Methylthio)propanoyl-CoA + Acceptor <=> 3-(Methylthio)acryloyl-CoA + Reduced acceptor (R11130, EC 1.3.99.41). Catalysed by 3-(methylsulfanyl)propanoyl-CoA dehydrogenase: NK667_30255.
* L-Arogenate <=> L-Phenylalanine. L-Arogenate <=> L-Phenylalanine + H2O + CO2 (R00691, EC 4.2.1.51). Catalysed by chorismate mutase / prephenate dehydratase: pheA.

This pathway is Metabolic pathways - Pseudomonas nunensis.
KEGG pathway pnb01100
